One subsystem of Lactobacillus crispatus strain VMC4 (Tjmoutinho/Lactobacillus), a genome-scale metabolic model of Lactobacillus crispatus: 4 reactions and 7 genes.
The model file names no subsystems; reactions are grouped by the subsystem or pathway that their identifiers have in BiGG, VMH, KEGG or MetaCyc, so a group may be only a fragment of its pathway.

1. L-tyrosine carboxy-lyase (tyramine-forming), EC 4.1.1.25, 4.1.1.28
   H+ + L-Tyrosine => CO2 + Tyramine  (cytosol)
   Genes: 47770_._29_._peg_._996

2. 3,4-Dihydroxy-L-phenylalanine carboxy-lyase, EC 4.1.1.25, 4.1.1.28
   H+ + L-Dopa <=> CO2 + Dopamine  (cytosol)
   Genes: 47770_._29_._peg_._996

3. 4-Hydroxyphenylpyruvate:oxygen oxidoreductase (decarboxylating), EC 1.2.3.13
   O2 + 2 p-hydroxyphenylpyruvate <=> 2 CO2 + 2 4-Hydroxyphenylacetate  (cytosol)
   Genes: 47770_._29_._peg_._73

4. 3,4-Dihydroxyphenylethyleneglycol:NAD+ oxidoreductase, EC 1.1.1.1
   NAD + 3,4-Dihydroxyphenylethyleneglycol <=> NADH + H+ + 3,4-Dihydroxymandelaldehyde  (cytosol)
   Genes: 47770_._29_._peg_._1202 or 47770_._29_._peg_._1203 or 47770_._29_._peg_._1204 or 47770_._29_._peg_._1435 or 47770_._29_._peg_._3

Genes: 47770_._29_._peg_._996, 47770_._29_._peg_._73, 47770_._29_._peg_._1202, 47770_._29_._peg_._1203, 47770_._29_._peg_._1204, 47770_._29_._peg_._1435, 47770_._29_._peg_._3

Subsystem: Tyrosine metabolism